One subsystem of SRR9206303.asm1 (Gibbons-Lab/2021_microbiome_course_data), a genome-scale metabolic model of an organism or community that the file does not name: 29 reactions and 36 genes.
The model file names no subsystems; reactions are grouped by the subsystem or pathway that their identifiers have in BiGG, VMH, KEGG or MetaCyc, so a group may be only a fragment of its pathway.

- Ethanol + Nicotinamide adenine dinucleotide phosphate <-> Acetaldehyde + H+ + Nicotinamide adenine dinucleotide phosphate - reduced in the cytosol. Alcohol dehydrogenase (ethanol, NADP) (EC 1.1.1.1, 1.1.1.184, 1.1.1.2, 1.1.1.21, 1.1.1.71), encoded by k141_35_87.
- D-Glycerate 2-phosphate <-> H2O + Phosphoenolpyruvate in the cytosol. Enolase (EC 4.2.1.11), encoded by k141_78_50.
- ADP + H+ + Phosphoenolpyruvate -> ATP + Pyruvate in the cytosol. Pyruvate kinase (EC 2.7.1.40), encoded by k141_19_22 or k141_22_57.
- L-Lactate + Nicotinamide adenine dinucleotide <-> H+ + Nicotinamide adenine dinucleotide - reduced + Pyruvate in the cytosol. L-lactate dehydrogenase (EC 1.1.1.27), encoded by k141_78_29.
- Coenzyme A + Nicotinamide adenine dinucleotide + Pyruvate -> Acetyl-CoA + CO2 + Nicotinamide adenine dinucleotide - reduced in the cytosol. Pyruvate dehydrogenase (EC 1.2.1.51, 1.2.4.1, 1.8.1.4, 2.3.1.12), encoded by k141_25_1 or k141_42_120.
- Coenzyme A + 2 Oxidized ferredoxin + Pyruvate -> Acetyl-CoA + CO2 + 2 Reduced ferredoxin + H+ in the cytosol. Pyruvate-ferredoxin oxidoreductase (EC 1.2.7.1, 1.2.7.11), encoded by k141_22_28 or (k141_22_28 and k141_42_102 and k141_42_103 and k141_42_104).
- ATP + H2O + Pyruvate -> AMP + 2 H+ + Phosphoenolpyruvate + Phosphate in the cytosol. Phosphoenolpyruvate synthase (EC 2.7.9.2), encoded by k141_67_62.
- D-Glucose 1-phosphate + H2O -> D-Glucose + Phosphate in the cytosol. Glucose-1-phosphatase (EC 3.1.3.10), encoded by k141_13_20.
- D-Glucose (glc__bD_c) <-> D-Glucose (glc__D_c) in the cytosol. Aldose 1-epimerase (glucose), encoded by k141_43_22.
- ATP + D-Glucose -> ADP + D-Glucose 6-phosphate + H+ in the cytosol. Hexokinase (D-glucose:ATP) (EC 2.7.1.1, 2.7.1.2), encoded by k141_26_7 or k141_64_3.
- D-Glucose 6-phosphate + H2O -> D-Glucose + Phosphate in the cytosol. Glucose-6-phosphate phosphatase (EC 3.1.3.58, 3.1.3.9), encoded by k141_13_20.
- D-Glucose 6-phosphate <-> D-Fructose 6-phosphate in the cytosol. Glucose-6-phosphate isomerase (EC 5.3.1.9), encoded by k141_79_84.
- D-Fructose 6-phosphate <-> Dihydroxyacetone + Glyceraldehyde 3-phosphate in the cytosol. Fructose 6-phosphate aldolase (EC 4.1.2), encoded by k141_41_1.
- D-Fructose 1,6-bisphosphate <-> Dihydroxyacetone phosphate + Glyceraldehyde 3-phosphate in the cytosol. Fructose-bisphosphate aldolase (EC 4.1.2.13), encoded by k141_42_66 or k141_78_138.
- Dihydroxyacetone phosphate <-> Glyceraldehyde 3-phosphate in the cytosol. Triose-phosphate isomerase (EC 5.3.1.1), encoded by k141_62_60 or k141_74_70.
- Glyceraldehyde 3-phosphate + Nicotinamide adenine dinucleotide + Phosphate <-> 3-Phospho-D-glyceroyl phosphate + H+ + Nicotinamide adenine dinucleotide - reduced in the cytosol. Glyceraldehyde-3-phosphate dehydrogenase (EC 1.2.1.12, 1.2.1.59), encoded by k141_44_29.
- 3-Phospho-D-glycerate + ATP <-> 3-Phospho-D-glyceroyl phosphate + ADP in the cytosol. Phosphoglycerate kinase (EC 2.7.2.3), encoded by k141_62_60.
- Beta D glucose 6 phosphate <-> D-Fructose 6-phosphate in the cytosol. Glucose 6 phosphate isomerase (EC 5.3.1.9), encoded by k141_79_84.
- ATP + D-Fructose 6-phosphate -> ADP + D-Fructose 1,6-bisphosphate + H+ in the cytosol. Phosphofructokinase (EC 2.7.1.11), encoded by k141_35_118 or k141_66_125 or (k141_35_118 and k141_66_125).
- D-Fructose 1,6-bisphosphate + H2O -> D-Fructose 6-phosphate + Phosphate in the cytosol. Fructose-bisphosphatase (EC 3.1.3.11), encoded by k141_22_34.
- Alpha-D-glucose 6 phosphate <-> D-Fructose 6-phosphate in the cytosol. Glucose-6-phosphateisomerase,glycosome, encoded by k141_79_84.
- D-Fructose 1,6-bisphosphate + H+ + Phosphate -> D-Fructose 6-phosphate + Diphosphate in the cytosol. Phosphofructokinase (ppi-dependent (EC 2.7.1.90), encoded by k141_66_125.
- D-Glucose 1-phosphate + H2O -> D-Glucose + Phosphate in the periplasm. Glucose-1-phosphatase (EC 3.1.3.10), encoded by k141_75_44.
- Dihydrolipolprotein H2S2X + Nicotinamide adenine dinucleotide -> H+ + Lipoylprotein S2X + Nicotinamide adenine dinucleotide - reduced in the cytosol. Glycine-cleavage complex (EC 1.8.1.4), encoded by k141_25_1 or k141_42_120 or (k141_25_1 and k141_42_120) or (k141_42_120 and k141_78_28 and k141_78_89).
- GTP + Oxaloacetate -> CO2 + GDP + Phosphoenolpyruvate in the cytosol. Phosphoenolpyruvate carboxykinase (GTP) (EC 4.1.1.32), encoded by k141_78_278.
- D-Glucose 1-phosphate <-> Alpha-D-glucose 6 phosphate in the cytosol. Phosphoglucomutase (EC 5.4.2.2, 5.4.2.5), encoded by k141_42_136.
- D-Glycerate 2-phosphate <-> 3-Phospho-D-glycerate in the cytosol. Phosphoglycerate mutase (EC 5.4.2.1, 5.4.2.11, 5.4.2.12), encoded by k141_42_64 or k141_60_12.
- Glycogen C6H10O5 -> Branching glycogen in the cytosol. 1,4-alpha-glucan branching enzyme (glycogen -> bglycogen) (EC 2.4.1.18), encoded by k141_25_26 or k141_66_23.
- Branching glycogen -> Glycogen C6H10O5 in the cytosol. Glycogen debranching enzyme (bglycogen -> glycogen) (EC 2.4.1.18), encoded by k141_74_42.

Subsystem: Glycolysis / Gluconeogenesis